Pathway: Nucleotide metabolism - Methanobacterium sp. BRmetb2
KEGG pathway mett01232
Organism: Methanobacterium sp. BRmetb2 (Prokaryotes > Archaea > Methanobacteriota > Methanobacterium)
Genes are placed on KEGG's reference pathway by orthology. The organism may not use every step.
Class: Pathway map

[Pyrimidine ribonucleotide biosynthesis, UMP => UDP/UTP,CDP/CTP (module M00052, complete in this genome)]
(1) UMP <=> UDP. ATP + UMP <=> ADP + UDP (R00158, EC 2.7.4.22). Catalysed by uridylate kinase: CIT01_02285.
(2) UDP <=> UTP. ATP + UDP <=> ADP + UTP (R00156, EC 2.7.4.6). Catalysed by nucleoside-diphosphate kinase: CIT01_10290.
(3) UTP => CTP. ATP + UTP + Ammonia <=> ADP + Orthophosphate + CTP (R00571, EC 6.3.4.2). Catalysed by CTP synthase: CIT01_00505. Alternatively: ATP + UTP + L-Glutamine + H2O <=> ADP + Orthophosphate + CTP + L-Glutamate (R00573, EC 6.3.4.2). Catalysed by CTP synthase: CIT01_00505.
(4) CTP <=> CDP. ATP + CDP <=> ADP + CTP (R00570, EC 2.7.4.6). Catalysed by nucleoside-diphosphate kinase: CIT01_10290.

[Adenine ribonucleotide biosynthesis, IMP => ADP,ATP (module M00049, complete in this genome)]
(1) IMP => N6-(1,2-Dicarboxyethyl)-AMP. GTP + IMP + L-Aspartate <=> GDP + Orthophosphate + N6-(1,2-Dicarboxyethyl)-AMP (R01135, EC 6.3.4.4). Catalysed by adenylosuccinate synthase: CIT01_09260.
(2) N6-(1,2-Dicarboxyethyl)-AMP => AMP. N6-(1,2-Dicarboxyethyl)-AMP <=> Fumarate + AMP (R01083, EC 4.3.2.2). Catalysed by adenylosuccinate lyase: CIT01_06110.
(3) AMP <=> ADP. ATP + AMP <=> 2 ADP (R00127, EC 2.7.4.3). Catalysed by adenylate kinase: CIT01_06975, CIT01_08805; adenylate kinase: CIT01_06775.
(4) ADP <=> ATP. ATP + NDP <=> ADP + Nucleoside triphosphate (R00331, EC 2.7.4.6). Catalysed by nucleoside-diphosphate kinase: CIT01_10290.

[Deoxyribonucleotide biosynthesis, ADP/GDP/CDP/UDP => dATP/dGTP/dCTP/dUTP (module M00053, partly present)]
(1) ADP => dADP. dADP + Thioredoxin disulfide + H2O <=> Thioredoxin + ADP (R02017, EC 1.17.4.1). Catalysed by ribonucleoside-diphosphate reductase alpha chain: CIT01_06825.
(2) dADP <=> dATP. ATP + dADP <=> ADP + dATP (R01137, EC 2.7.4.6). Catalysed by nucleoside-diphosphate kinase: CIT01_10290.
(3) New starting compound: GDP => dGDP. dGDP + Thioredoxin disulfide + H2O <=> GDP + Thioredoxin (R02019, EC 1.17.4.1). Catalysed by ribonucleoside-diphosphate reductase alpha chain: CIT01_06825.
(4) dGDP <=> dGTP. ATP + dGDP <=> ADP + dGTP (R01857, EC 2.7.4.6). Catalysed by nucleoside-diphosphate kinase: CIT01_10290.
(5) New starting compound: CDP => dCDP. dCDP + Thioredoxin disulfide + H2O <=> Thioredoxin + CDP (R02024, EC 1.17.4.1). Catalysed by ribonucleoside-diphosphate reductase alpha chain: CIT01_06825.
(6) dCDP <=> dCTP. ATP + dCDP <=> ADP + dCTP (R02326, EC 2.7.4.6). Catalysed by nucleoside-diphosphate kinase: CIT01_10290.
(7) New starting compound: UDP <=> dUDP. dUDP + Thioredoxin disulfide + H2O <=> Thioredoxin + UDP (R02018, EC 1.17.4.1). Catalysed by ribonucleoside-diphosphate reductase alpha chain: CIT01_06825.
(8) dUDP <=> dUTP. ATP + dUDP <=> ADP + dUTP (R02331, EC 2.7.4.6). Catalysed by nucleoside-diphosphate kinase: CIT01_10290.

[Pyrimidine deoxyribonucleotide biosynthesis, UDP => dTTP (module M00938, partly present)]
(1) UDP <=> dUDP. Reaction R02018 (CIT01_06825), as in step 7 of module M00053.
(2) dUDP <=> dUTP. Reaction R02331 (CIT01_10290), as in step 8 of module M00053.
(3) dUTP => dUMP. dUTP + H2O <=> dUMP + Diphosphate (R02100, EC 3.6.1.23). Catalysed by dUTP diphosphatase: CIT01_06690.
(4) dUMP => dTMP. dUMP + 5,10-Methylenetetrahydrofolate <=> Dihydrofolate + dTMP (R02101, EC 2.1.1.45). Catalysed by thymidylate synthase: CIT01_01540.
(5) dTMP => dTDP. ATP + dTMP <=> ADP + dTDP (R02094, EC 2.7.4.9). Catalysed by dTMP kinase: CIT01_07215, tmk (CIT01_07570).
(6) dTDP <=> dTTP. ATP + dTDP <=> ADP + dTTP (R02093, EC 2.7.4.6). Catalysed by nucleoside-diphosphate kinase: CIT01_10290.

[Guanine ribonucleotide biosynthesis, IMP => GDP,GTP (module M00050, partly present)]
(1) IMP => Xanthosine 5'-phosphate. IMP + NAD+ + H2O <=> Xanthosine 5'-phosphate + NADH + H+ (R01130, EC 1.1.1.205). Catalysed by IMP dehydrogenase: CIT01_09975.
(2) Xanthosine 5'-phosphate => GMP. ATP + Xanthosine 5'-phosphate + Ammonia <=> AMP + Diphosphate + GMP (R01230, EC 6.3.5.2). Catalysed by GMP synthase (glutamine-hydrolysing): CIT01_01300, CIT01_01305. Alternatively: ATP + Xanthosine 5'-phosphate + L-Glutamine + H2O <=> AMP + Diphosphate + GMP + L-Glutamate (R01231, EC 6.3.5.2). Catalysed by GMP synthase (glutamine-hydrolysing): CIT01_01300, CIT01_01305.
(3) GMP <=> GDP. Reaction R00332. No gene is listed for this step.
(4) GDP <=> GTP. ATP + GDP <=> ADP + GTP (R00330, EC 2.7.4.6). Catalysed by nucleoside-diphosphate kinase: CIT01_10290.

[Further reactions]
  IMP => Inosine. IMP + H2O <=> Inosine + Orthophosphate (R01126, EC 3.1.3.5). Catalysed by 5'/3'-nucleotidase: CIT01_05505.
  AMP => Adenosine. AMP + H2O <=> Adenosine + Orthophosphate (R00183, EC 3.1.3.5). Catalysed by 5'/3'-nucleotidase: CIT01_05505.
  GMP => Guanosine. GMP + H2O <=> Guanosine + Orthophosphate (R01227, EC 3.1.3.5). Catalysed by 5'/3'-nucleotidase: CIT01_05505.
  Adenine <=> AMP. AMP + Diphosphate <=> Adenine + 5-Phospho-alpha-D-ribose 1-diphosphate (R00190, EC 2.4.2.7). Catalysed by adenine phosphoribosyltransferase: CIT01_04815.
  Adenine => Hypoxanthine. Adenine + H2O <=> Hypoxanthine + Ammonia (R01244, EC 3.5.4.2). Catalysed by adenine deaminase: ade (CIT01_02160).
  dGMP => Deoxyguanosine. dGMP + H2O <=> Deoxyguanosine + Orthophosphate (R01968, EC 3.1.3.5). Catalysed by 5'/3'-nucleotidase: CIT01_05505.
  Cytosine => Uracil. Cytosine + H2O <=> Uracil + Ammonia (R00974, EC 3.5.4.1). Catalysed by cytosine/creatinine deaminase: CIT01_06135, CIT01_07990.
  Uracil => UMP. UMP + Diphosphate <=> Uracil + 5-Phospho-alpha-D-ribose 1-diphosphate (R00966, EC 2.4.2.9). Catalysed by uracil phosphoribosyltransferase: upp (CIT01_03480).
  UMP => Uridine. UMP + H2O <=> Uridine + Orthophosphate (R00963, EC 3.1.3.5). Catalysed by 5'/3'-nucleotidase: CIT01_05505.
  CMP => Cytidine. CMP + H2O <=> Cytidine + Orthophosphate (R00511, EC 3.1.3.5). Catalysed by 5'/3'-nucleotidase: CIT01_05505.
  Cytidine => CMP. ATP + Cytidine <=> ADP + CMP (R00513, EC 2.7.1.213). Catalysed by nucleoside kinase: CIT01_06160.
  CMP <=> CDP. ATP + CMP <=> ADP + CDP (R00512, EC 2.7.4.25). Catalysed by CMP/dCMP kinase: CIT01_08820.
  dUMP => dUDP. ATP + dUMP <=> ADP + dUDP (R02098, EC 2.7.4.9). Catalysed by dTMP kinase: CIT01_07215, tmk.
  dUMP => Deoxyuridine. dUMP + H2O <=> Deoxyuridine + Orthophosphate (R02102, EC 3.1.3.5). Catalysed by 5'/3'-nucleotidase: CIT01_05505.
  dCMP => Deoxycytidine. dCMP + H2O <=> Deoxycytidine + Orthophosphate (R01664, EC 3.1.3.5). Catalysed by 5'/3'-nucleotidase: CIT01_05505.
  dCMP <=> dCDP. ATP + dCMP <=> ADP + dCDP (R01665, EC 2.7.4.25). Catalysed by CMP/dCMP kinase: CIT01_08820.
  dCTP => dUTP. dCTP + H2O <=> dUTP + Ammonia (R02325, EC 3.5.4.13). Catalysed by dCTP deaminase: CIT01_08280.
  dTMP => Thymidine. dTMP + H2O <=> Thymidine + Orthophosphate (R01569, EC 3.1.3.5). Catalysed by 5'/3'-nucleotidase: CIT01_05505.
  Inosine <=> IMP. ATP + Inosine <=> ADP + IMP (R01131, EC 2.7.1.73). Catalysed by nucleoside kinase: CIT01_06160.
  Xanthosine 5'-phosphate => Xanthosine. Xanthosine 5'-phosphate + H2O <=> Xanthosine + Orthophosphate (R02719, EC 3.1.3.5). Catalysed by 5'/3'-nucleotidase: CIT01_05505.
  ATP => ADP. ATP + H2O <=> ADP + Orthophosphate (R00086, EC 3.6.1.15). Catalysed by nucleoside-triphosphatase: CIT01_03220.
  ATP => dATP. ATP + Formate <=> dATP + CO2 + H2O (R11634, EC 1.1.98.6). Catalysed by ribonucleoside-triphosphate reductase (formate): nrdD (CIT01_06125).
  GTP => dGTP. GTP + Formate <=> dGTP + CO2 + H2O (R11633, EC 1.1.98.6). Catalysed by ribonucleoside-triphosphate reductase (formate): nrdD.
  UTP => dUTP. UTP + Formate <=> dUTP + CO2 + H2O (R11635, EC 1.1.98.6). Catalysed by ribonucleoside-triphosphate reductase (formate): nrdD.
  CTP => dCTP. CTP + Formate <=> dCTP + CO2 + H2O (R11636, EC 1.1.98.6). Catalysed by ribonucleoside-triphosphate reductase (formate): nrdD.
  Guanosine <=> GMP. ATP + Guanosine <=> ADP + GMP (R01228, EC 2.7.1.73). Catalysed by nucleoside kinase: CIT01_06160.
  XTP => Xanthosine 5'-phosphate. XTP + H2O <=> Xanthosine 5'-phosphate + Diphosphate (R02720, EC 3.6.1.66). Catalysed by XTP/dITP diphosphohydrolase: rdgB (CIT01_05465).
  dIDP <=> dITP. ATP + dIDP <=> ADP + dITP (R03530, EC 2.7.4.6). Catalysed by nucleoside-diphosphate kinase: CIT01_10290.
  dITP => 2'-Deoxyinosine 5'-phosphate. dITP + H2O <=> 2'-Deoxyinosine 5'-phosphate + Diphosphate (R03531, EC 3.6.1.66). Catalysed by XTP/dITP diphosphohydrolase: rdgB.
  2'-Deoxyinosine 5'-phosphate => Deoxyinosine. 2'-Deoxyinosine 5'-phosphate + H2O <=> Deoxyinosine + Orthophosphate (R12958, EC 3.1.3.5). Catalysed by 5'/3'-nucleotidase: CIT01_05505.
  XTP => XDP. XTP + H2O <=> XDP + Orthophosphate (R12589, EC 3.6.1.73). Catalysed by inosine/xanthosine triphosphatase: yjjX (CIT01_08550).
  ITP => IDP. ITP + H2O <=> IDP + Orthophosphate (R00719, EC 3.6.1.73). Catalysed by inosine/xanthosine triphosphatase: yjjX.
  IDP <=> ITP. ATP + IDP <=> ADP + ITP (R00722, EC 2.7.4.6). Catalysed by nucleoside-diphosphate kinase: CIT01_10290.
  dAMP <=> dADP. ATP + dAMP <=> ADP + dADP (R01547, EC 2.7.4.3). Catalysed by adenylate kinase: CIT01_06975, CIT01_08805; adenylate kinase: CIT01_06775.
  dAMP => Deoxyadenosine. dAMP + H2O <=> Deoxyadenosine + Orthophosphate (R02088, EC 3.1.3.5). Catalysed by 5'/3'-nucleotidase: CIT01_05505.

[Modules complete in this genome]
  Adenine ribonucleotide biosynthesis, IMP => ADP,ATP (M00049)
  Pyrimidine ribonucleotide biosynthesis, UMP => UDP/UTP,CDP/CTP (M00052)
